Lysine degradation in an organism or community that the file does not name
Subsystem of SRR9221964.asm1 (Gibbons-Lab/2021_microbiome_course_data), a genome-scale metabolic model of an organism or community that the file does not name. It holds 3 reactions and 1 gene.
The model file names no subsystems; reactions are grouped by the subsystem or pathway that their identifiers have in BiGG, VMH, KEGG or MetaCyc, so a group may be only a fragment of its pathway.

1. ALDH_1
   H2O + (S)-Methylmalonate semialdehyde + Nicotinamide adenine dinucleotide ⇌ 2 H+ + Methylmalonate + Nicotinamide adenine dinucleotide - reduced  (cytosol)

2. GCDH
   Glutaryl-CoA mitochondria ⇌ Crotonoyl-CoA + CO2 + H+  (cytosol)

3. OGDE1
   2 Oxoadipate + Lipoamide + H+ → S-Glutaryldihydrolipoamide + CO2  (cytosol)
   Genes: k141_1622_1